Cardiolipin Biosynthesis CL(i-13:0/i-17:0/i-20:0/a-15:0) (SMP0058762, PW059688)

Organism: Homo sapiens
Category: Disease

Summary:
Cardiolipin (CL) is an important component of the inner mitochondrial membrane where it constitutes about 20% of the total lipid composition. It is essential for the optimal function of numerous enzymes that are involved in mitochondrial energy metabolism. (Wikipedia) Cardiolipin biosynthesis occurs mainly in the mitochondria, but there also exists an alternative synthesis route for CDP-diacylglycerol that takes place in the endoplasmic reticulum. This second route may supplement this pathway. All membrane-localized enzymes are coloured dark green in the image. First, dihydroxyacetone phosphate (or glycerone phosphate) from glycolysis is used by the cytosolic enzyme glycerol-3-phosphate dehydrogenase [NAD(+)] to synthesize sn-glycerol 3-phosphate. Second, the mitochondrial outer membrane enzyme glycerol-3-phosphate acyltransferase esterifies an acyl-group to the sn-1 position of sn-glycerol 3-phosphate to form 1-acyl-sn-glycerol 3-phosphate (lysophosphatidic acid or LPA). Third, the enzyme 1-acyl-sn-glycerol-3-phosphate acyltransferase converts LPA into phosphatidic acid (PA or 1,2-diacyl-sn-glycerol 3-phosphate) by esterifying an acyl-group to the sn-2 position of the glycerol backbone. PA is then transferred to the inner mitochondrial membrane to continue cardiolipin synthesis. Fourth, magnesium-dependent phosphatidate cytidylyltransferase catalyzes the conversion of PA into CDP-diacylglycerol. Fifth, CDP-diacylglycerol--glycerol-3-phosphate 3-phosphatidyltransferase synthesizes phosphatidylglycerophosphate (PGP). Sixth, phosphatidylglycerophosphatase and protein-tyrosine phosphatase dephosphorylates PGP to form phosphatidylglycerol (PG). Last, cardiolipin synthase catalyzes the synthesis of cardiolipin by transferring a phosphatidyl group from a second CDP-diacylglycerol to PG. It requires a divalent metal cation cofactor. Newly synthesized cardiolipins undergo remodeling, a process carried out by the enzyme tafazzin. A mutated tafazzin gene disrupts this post-synthetic remodeling and causes Barth syndrome (BTHS), an X-linked human disease (PMID: 16973164). BTHS patients seem to lack acyl specificity and consequently, many potential cardiolipin species can exist (PMID: 16226238).

Steps:
1. NADH + Dihydroxyacetone phosphate + Hydrogen Ion => NAD + Glycerol 3-phosphate; catalyst: Glycerol-3-phosphate dehydrogenase [NAD(+)], cytoplasmic (GPD1)
2. Isotridecanoyl-CoA + Glycerol 3-phosphate => Coenzyme A + LPA(i-13:0/0:0); catalyst: Glycerol-3-phosphate acyltransferase 1, mitochondrial (GPAM)
3. LPA(i-13:0/0:0) + Isoheptadecanoyl-CoA => Coenzyme A + PA(i-13:0/i-17:0); catalyst: 1-acyl-sn-glycerol-3-phosphate acyltransferase epsilon (AGPAT5)
4. Cytidine triphosphate + PA(i-13:0/i-17:0) => CDP-DG(i-13:0/i-17:0) + Pyrophosphate; catalyst: Phosphatidate cytidylyltransferase 2 (CDS2); EC 2.7.7.41
5. CDP-DG(i-13:0/i-17:0) + Glycerol 3-phosphate => Cytidine monophosphate + PGP(i-13:0/i-17:0); catalyst: CDP-diacylglycerol--glycerol-3-phosphate 3-phosphatidyltransferase, mitochondrial (PGS1); EC 2.7.8.5
6. Water + PGP(i-13:0/i-17:0) => PG(i-13:0/i-17:0) + Phosphate; catalyst: Phosphatidylglycerophosphatase and protein-tyrosine phosphatase 1 (PTPMT1)
7. PG(i-13:0/i-17:0) + CDP-DG(i-20:0/a-15:0) => Cytidine monophosphate + CL(i-13:0/i-17:0/i-20:0/a-15:0); catalyst: Cardiolipin synthase (CRLS1)

Linked pathways:
Glycolysis via Dihydroxyacetone phosphate

Proteins:
Phosphatidate cytidylyltransferase 2 (CDS2, O95674); Cardiolipin synthase (CRLS1, Q9UJA2); CDP-diacylglycerol--glycerol-3-phosphate 3-phosphatidyltransferase, mitochondrial (PGS1, Q32NB8); Glycerol-3-phosphate acyltransferase 1, mitochondrial (GPAM, Q9HCL2); Glycerol-3-phosphate dehydrogenase [NAD(+)], cytoplasmic (GPD1, P21695); Phosphatidylglycerophosphatase and protein-tyrosine phosphatase 1 (PTPMT1, Q8WUK0); 1-acyl-sn-glycerol-3-phosphate acyltransferase epsilon (AGPAT5, Q9NUQ2)

Metabolites:
CDP-DG(i-13:0/i-17:0); CDP-DG(i-20:0/a-15:0); CL(i-13:0/i-17:0/i-20:0/a-15:0); Coenzyme A; Cytidine monophosphate; Cytidine triphosphate; Dihydroxyacetone phosphate; Glycerol 3-phosphate; Hydrogen Ion; Isoheptadecanoyl-CoA; Isotridecanoyl-CoA; LPA(i-13:0/0:0); NAD; NADH; PA(i-13:0/i-17:0); PG(i-13:0/i-17:0); PGP(i-13:0/i-17:0); Phosphate; Pyrophosphate; Water

References:
PMID 16678169, PMID 21173190, PMID 22409430, PMID 18238778, PMID 16460752, PMID 24549054, PMID 7772607, PMID 14702039, PMID 17974005